One subsystem of Gut microbiome atlas model msp_0598, a genome-scale metabolic model of Prevotella sp. CAG:1092 (metagenomic species pangenome msp_0598): 7 reactions.
The model file names no subsystems; reactions are grouped by the subsystem or pathway that their identifiers have in BiGG, VMH, KEGG or MetaCyc, so a group may be only a fragment of its pathway.

1. L-Leucine:2-oxoglutarate aminotransferase, EC 2.6.1.42, 2.6.1.6, 2.6.1.67
   2-Oxoglutarate + L-Leucine <=> L-Glutamate + 4MOP  (cytosol)

2. L-Valine:2-oxoglutarate aminotransferase, EC 2.6.1.42, 2.6.1.6
   2-Oxoglutarate + L-Valine <=> L-Glutamate + 3-Methyl-2-oxobutanoate  (cytosol)

3. L-Isoleucine:2-oxoglutarate aminotransferase, EC 2.6.1.42
   2-Oxoglutarate + L-Isoleucine <=> L-Glutamate + 3MOP  (cytosol)

4. Propanoyl-CoA:carbon-dioxide ligase (ADP-forming), EC 6.4.1.3
   ATP + Propionyl-CoA + H2CO3 => ADP + Phosphate + H+ + D-methylmalonyl-CoA  (cytosol)

5. (S)-Methylmalonate semialdehyde:NAD+ oxidoreductase, EC 1.2.1.3
   H2O + NAD + 3-Oxo-2-methylpropanoate => NADH + 2 H+ + Methylmalonate  (cytosol)

6. 3-Methylbutanoyl-CoA:(acceptor) 2,3-oxidoreductase, EC 1.3.99.3, 1.3.99.10
   FADH2 + Dimethylacryloyl-CoA => FAD + Isovaleryl-CoA  (cytosol)

7. 3-Methylcrotonoyl-CoA:carbon-dioxide ligase (ADP-forming), EC 6.4.1.4
   ATP + H2CO3 + Dimethylacryloyl-CoA <=> ADP + Phosphate + H+ + 3-Methylglutaconyl-CoA  (cytosol)

Subsystem: Valine, leucine and isoleucine degradation